2702.173 (emmamglass/Gardnerella_Pangenome), a genome-scale metabolic model of Gardnerella vaginalis: subsystems with one or two reactions
The model file names no subsystems; reactions are grouped by the subsystem or pathway that their identifiers have in BiGG, VMH, KEGG or MetaCyc, so a group may be only a fragment of its pathway.
The model names genes by KEGG entries, such as lmoi:VV02_08280. These are probably homologs, not this organism's own genes.

Caprolactam degradation
1. epsilon-Caprolactone lactonohydrolase (rxn02663_c), EC 3.1.1.-, 3.1.1.17
   2-Oxepanone + H2O -> 6-Hydroxyhexanoate + H+  (cytosol)
   Genes: lmoi:VV02_08280

Fatty Acid Degradation
1. Acetyl-Coa C-Acyltransferase, Putative / 3-Ketoacyl-Coa Thiolase, Putative (rxn31210_c), EC 2.3.1.9
   2 Acetyl-CoA <-> Acetoacetyl-CoA + CoA  (cytosol)
   Genes: gva:HMPREF0424_0362
2. primary_alcohol:NAD+ oxidoreductase (rxn05871_c), EC 1.1.1.1, 1.1.1.71
   1-Alcohol + NAD <-> RCHO + NADH + H+  (cytosol)
   Genes: gva:HMPREF0424_0254

Fatty acid elongation
1. Acetyl-Coa C-Acyltransferase, Putative / 3-Ketoacyl-Coa Thiolase, Putative (rxn19980_c), EC 2.3.1.16, 2.3.1.9
   Butyryl-CoA + Acetyl-CoA <-> 3-Oxohexanoyl-CoA + CoA  (cytosol)
   Genes: gva:HMPREF0424_0362

superpathway of seleno-compound metabolism
1. O3-Acetyl-L-serine acetate-lyase (adding hydrogen sulfide) (rxn35480_c), EC 2.5.1.47
   Selenide + O-Acetyl-L-serine <-> Selenocysteine + Acetate  (cytosol)
   Genes: pfla:Pflav_073950 or gva:HMPREF0424_0549

Biotin metabolism
1. Biotin:CoA ligase (AMP-forming) (rxn00792_c), EC 6.2.1.11, 6.3.4.10, 6.3.4.11
   BIOT + ATP -> Biotinyl-5-AMP + PPi  (cytosol)
   Genes: wci:WS105_0555 or gva:HMPREF0424_1201
2. Biotinyl-5'-AMP:apo-[carboxylase] ligase (AMP-forming) (rxn06864_c), EC 6.3.4.10, 6.3.4.11, 6.3.4.15
   Apo-[carboxylase] + Biotinyl-5-AMP <-> AMP + 2 H+ + Holo-[carboxylase]  (cytosol)
   Genes: wci:WS105_0555 or gva:HMPREF0424_1201

Ascorbate and aldarate metabolism
1. rxn07486 (rxn07486_c), EC 2.7.1.69
   L-Ascorbate + Protein N-pros-phosphohistidine <-> L-Ascorbate 6-phosphate + Protein histidine  (cytosol)
   Genes: gva:HMPREF0424_1264 or gva:HMPREF0424_1267 or gva:HMPREF0424_0633 or gva:HMPREF0424_1266

Synthesis and degradation of ketone bodies
1. Hydroxymethylglutaryl Coa Synthase, Mitochondrial (rxn30395_c), EC 2.3.3.10, 4.1.3.5
   H2O + Acetyl-CoA + Acetoacetyl-CoA -> HMG-CoA + CoA + H+  (cytosol)
   Genes: gva:HMPREF0424_0359

lactose degradation II
1. 3-Ketolactose Hydrolase (rxn38162_c), EC 3.2.1.23
   3-Ketolactose + H2O <-> 3-Keto-beta-D-galactose + beta-D-Glucose  (cytosol)
   Genes: bbf:BBB_0459

Sphingolipid metabolism
1. R06099 (rxn15402_c), EC 3.2.1.23
   LacCer + H2O <-> alpha-D-Galactose + Glucocerebroside  (cytosol)
   Genes: bbf:BBB_0459
2. Sulfatide sulfohydrolase (rxn06798_c), EC 3.1.6.1, 3.1.6.8
   Sulfatide + H2O <-> Cerebroside + Sulfate + H+  (cytosol)
   Genes: vir:X953_15095

glycerol degradation V
1. Phosphoenolpyruvate:glycerone phosphotransferase (rxn00745_c), EC 2.7.1.121
   Glycerone + Phosphoenolpyruvate -> Pyruvate + Glycerone-phosphate  (cytosol)
   Genes: cug:C1N91_08300

Chlorocyclohexane and chlorobenzene degradation
1. Chloroacetic acid halidohydrolase (rxn03599_c), EC 3.8.1.2, 3.8.1.3
   Chloroacetic acid + H2O <-> Cl- + Glycolate + H+  (cytosol)
   Genes: gva:HMPREF0424_0848

Glyoxylate and dicarboxylate metabolism
1. Phosphoglycolate Phosphatase, Glyoxysomal (rxn35247_c), EC 3.1.3.18
   2-Phosphoglycolate + H2O -> Phosphate + Glycolate  (cytosol)
   Genes: gva:HMPREF0424_0795 or cgy:CGLY_10085
2. Formyltetrahydrofolate Hydrolase (rxn32194_c), EC 3.5.1.10
   H2O + 10-Formyltetrahydrofolate <-> Formate + H+ + Tetrahydrofolate  (cytosol)
   Genes: sali:L593_08190

Pentose and glucuronate interconversions
1. Pectin pectylhydrolase (rxn15321_c), EC 3.1.1.11
   Pectin + H2O <-> Methanol + Pectate  (cytosol)
   Genes: rup:DTQ70_21470
2. GALU (rxn38117_c), EC 2.7.7.9
   UTP + Glucose-1-phosphate <-> PPi + UDP-glucose  (cytosol)
   Genes: gva:HMPREF0424_0790

Cyanoamino acid metabolism
1. (R)-Prunasin beta-D-glucohydrolase (rxn15343_c), EC 3.2.1.118
   H2O + (R)-Prunasin <-> Mandelonitrile + ALPHA-D-GLUCOSE  (cytosol)
   Genes: now:GBF35_11770 or noa:BKM31_32915
2. amygdalin beta-glucosidase (rxn15387_c), EC 3.2.1.117
   (R)-Prunasin + ALPHA-D-GLUCOSE <-> (R)-Amygdalin + H2O  (cytosol)
   Genes: now:GBF35_11770 or noa:BKM31_32915

Phenylpropanoid biosynthesis
1. Beta-D-Glucosyl-2-Coumarinate Glucohydrolase (rxn33569_c), EC 3.2.1.21
   beta-D-Glucosyl-2-coumarinate + H2O <-> 2-Coumarinate + beta-D-Glucose  (cytosol)
   Genes: now:GBF35_11770 or noa:BKM31_32915

Ubiquinone and other terpenoid-quinone biosynthesis
1. rxn04673 (rxn04673_c), EC 2.5.1.-
   1-4-Dihydroxy-2-naphthoate + Phytyl diphosphate -> Demethylphylloquinone + CO2 + PPi + 2 H+  (cytosol)
   Genes: gva:HMPREF0424_0615
2. Tyrosine Transaminase (rxn37937_c), EC 2.6.1.1, 2.6.1.5, 2.6.1.57
   L-Tyrosine + 2-Oxoglutarate <-> L-Glutamate + p-hydroxyphenylpyruvate  (cytosol)
   Genes: gva:HMPREF0424_0235 or gva:HMPREF0424_1220

molybdenum cofactor biosynthesis
1. ATP:molybdopterin adenylyltransferase (rxn16574_c), EC 2.7.7.75
   Molybdopterin + ATP <-> 5'-O-{[({[(5aR,8R,9aR)-2-amino-4-oxo-6-sulfanyl-7-sulfido-3,5,5a,8,9a,10-hexahydro-4H-pyrano[3,2-g]pteridin-8-yl]methoxy}phosphinato)oxy]phosphinato}adenosine + PPi  (cytosol)
   Genes: bbay:A4V04_07180
2. Adenylyl-Molybdopterin:Molybdate Molybdate Transferase (Amp-Forming) (rxn16583_c), EC 2.10.1.1
   Molybdate + H+ + 5'-O-{[({[(5aR,8R,9aR)-2-amino-4-oxo-6-sulfanyl-7-sulfido-3,5,5a,8,9a,10-hexahydro-4H-pyrano[3,2-g]pteridin-8-yl]methoxy}phosphinato)oxy]phosphinato}adenosine <-> Mo-molybdopterin + H2O + AMP  (cytosol)
   Genes: aai:AARI_04680 or iva:Isova_2221

Biosynthesis of unsaturated fatty acids
1. rxn07573 (rxn07573_c), EC 1.1.1.-
   3-Oxostearoyl-CoA + NADPH + H+ <-> 3-Hydroxystearoyl-CoA + NADP  (cytosol)
   Genes: dwd:DSCW_59070

Naphthalene degradation
1. Alcohol:Nad+ Oxidoreductase (rxn31891_c), EC 1.1.1.1
   (2-Naphthyl)methanol + NAD <-> 2-Naphthaldehyde + NADH + H+  (cytosol)
   Genes: gva:HMPREF0424_0254
2. 1-Hydroxymethylnaphthalene:Nad+ Oxidoreductase (rxn04726_c), EC 1.1.1.1
   1-Naphthalenemethanol + NAD <-> 1-Naphthaldehyde + NADH + H+  (cytosol)
   Genes: gva:HMPREF0424_0254

Butanoate metabolism
1. butanal dehydrogenase (rxn34627_c), EC 1.2.1.10, 1.2.1.57, 1.2.1.87
   Butanal + NAD + CoA <-> NADH + H+ + Butyryl-CoA  (cytosol)
   Genes: gva:HMPREF0424_0254
2. 4-Hydroxybutanoate:NAD+ oxidoreductase (rxn38972_c), EC 1.1.1.61, 1.2.1.16
   4-Oxobutanoate + NADH + H+ <-> 4-Hydroxybutanoate + NAD  (cytosol)
   Genes: gva:HMPREF0424_0561

D-Alanine metabolism
1. ALAR (rxn38030_c), EC 5.1.1.1
   L-Alanine <-> D-Alanine  (cytosol)
   Genes: rrs:RoseRS_2559 or gva:HMPREF0424_1052 or coa:DR71_1499
2. ALAALAr (rxn38070_c), EC 6.3.2.4
   ATP + 2 D-Alanine -> ADP + Phosphate + H+ + Ala-Ala  (cytosol)
   Genes: gva:HMPREF0424_1233

Nitrogen metabolism
1. ATP:carbamate phosphotransferase (rxn01016_c), EC 2.7.2.2
   Carbamate + ATP <-> ADP + Carbamoylphosphate  (cytosol)
   Genes: haxi:HAALTHF_04080n or gva:HMPREF0424_0918 or gva:HMPREF0424_0917
2. reduced ferredoxin:dinitrogen oxidoreductase (ATP-hydrolysing) (rxn06874_c), EC 1.18.6.1
   N2 + 8 Reducedferredoxin + 16 H2O + 16 ATP <-> 8 Oxidizedferredoxin + H2 + 16 ADP + 16 Phosphate + 2 NH3 + 6 H+  (cytosol)
   Genes: mdv:C5Q96_04625

Taurine and hypotaurine metabolism
1. Acetyl-Coa:Phosphate Acetyltransferase (rxn34298_c), EC 2.3.1.8
   Phosphate + Acetyl-CoA <-> Acetylphosphate + CoA  (cytosol)
   Genes: gva:HMPREF0424_0624
2. Acetate Kinase (Ec:2.7.2.1) (rxn34299_c), EC 2.7.2.15
   ATP + Acetate <-> ADP + Acetylphosphate  (cytosol)
   Genes: gva:HMPREF0424_0623

Nitrotoluene degradation
1. rxn07824 (rxn07824_c), EC 1.12.99.6, 1.2.7.1, 1.2.99.2
   2,4-Diamino-6-nitrotoluene <-> 2,4-Diamino-6-hydroxylaminotoluene  (cytosol)
   Genes: cthm:CFE_0172

Glycosphingolipid biosynthesis - ganglio series
1. N-Acetyl-D-galactosaminyl-(N-acetylneuraminyl)-D-galactosyl-D- glucosylceramide N-acetylhexosaminohydrolase (rxn15478_c), EC 3.2.1.52
   GM2 + H2O <-> N-Acetyl-beta-D-galactosamine + GM3  (cytosol)
   Genes: vig:BKP57_05100

ribose phosphorylation
1. D-Ribose Pyranase (rxn11775_c), EC 5.-.-.-, 5.4.99.-, 5.4.99.62
   Ribose <-> beta-D-Ribofuranose  (cytosol)
   Genes: gva:HMPREF0424_1335

Steroid hormone biosynthesis
1. Estrone 3-sulfate sulfohydrolase (rxn02798_c), EC 3.1.6.1, 3.1.6.2
   Estrone 3-sulfate + H2O -> Estrone + Sulfate + H+  (cytosol)
   Genes: vir:X953_15095

Histidine metabolism
1. 5-Amino-2-oxopentanoate:2-oxoglutarate aminotransferase (rxn38148_c), EC 2.6.1.9
   imidazole acetol-phosphate + L-Glutamate <-> L-histidinol-phosphate + 2-Oxoglutarate  (cytosol)
   Genes: gva:HMPREF0424_0235
2. L-Histidine Carboxy-Lyase (Histamine-Forming) (rxn00866_c), EC 4.1.1.22, 4.1.1.28
   H+ + L-Histidine -> Histamine + CO2  (cytosol)

cyanate degradation
1. Carbonic acid hydro-lyase (rxn37640_c), EC 4.2.1.1
   H+ + H2CO3 <-> H2O + CO2  (cytosol)
   Genes: gva:HMPREF0424_0017

Butirosin and neomycin biosynthesis
1. FMN reductase (rxn13939_c), EC 1.5.1.-, 1.5.1.29, 1.5.1.38
   NADPH + FMN + H+ <-> FMNH2 + NADP  (cytosol)
   Genes: gvg:HMPREF0421_20229

enterobacterial common antigen biosynthesis
1. Udp-N-Acetyl-D-Glucosamine:Undecaprenyl-Phosphate N-Acetyl-D-Glucosamine Phosphotransferase (rxn08040_c), EC 2.7.8.33
   UDP-N-acetylglucosamine + Undecaprenylphosphate <-> Undecaprenyl diphospho N-acetyl-glucosamine + UMP  (cytosol)
   Genes: gva:HMPREF0424_1083

Sulfur metabolism
1. alkanesulfonate, reduced-FMN:oxygen oxidoreductase (rxn07204_c), EC 1.14.14.5
   Alkanesulfonate + O2 + FMNH2 <-> H2O + FMN + Sulfite + RCHO  (cytosol)
   Genes: pam:PANA_1376

Biosynthesis of ansamycins
1. 1-deoxy-1-imino-D-erythrose 4-phosphate synthase (rxn38499_c), EC 2.2.1.1
   Aminofructose 6-phosphate + ribose-5-phosphate <-> Iminoerythrose 4-phosphate + Sedoheptulose7-phosphate  (cytosol)
   Genes: gva:HMPREF0424_0902

N-Glycan biosynthesis
1. GDPmannose:dolichyl-phosphate O-beta-D-mannosyltransferase (rxn05918_c), EC 2.4.1.83
   GDP-mannose + Dolichyl phosphate + H+ <-> Dolichyl phosphate D-mannose + GDP  (cytosol)
   Genes: nsr:NS506_07821 or nph:NP_4658A

Zeatin biosynthesis
1. delta2-isopentenyl-diphosphate:tRNA isopentenyltransferase (rxn14073_c), EC 2.5.1.75
   tRNA + DMAPP <-> tRNA containing 6-isopentenyladenosine + PPi  (cytosol)
   Genes: gva:HMPREF0424_1090

Styrene degradation
1. Acrylamidase (rxn38278_c), EC 3.5.1.4
   Acrylamide + H2O -> Acrylate + NH3  (cytosol)
   Genes: lagg:B0E33_10030

Tryptophan metabolism
1. Indole Acetamide Hydrolase (rxn38702_c), EC 3.5.1.4
   Indole-3-acetamide + H2O -> Indoleacetate + NH3  (cytosol)
   Genes: lagg:B0E33_10030

hydrogen sulfide biosynthesis II (mammalian)
1. rxn45238_c
   L-Cysteine <-> (2R)-2-azaniumyl-4-{[(2R)-2-azaniumyl-2-carboxylatoethyl]sulfanyl}butanoate + H2S  (cytosol)
2. Cysteine Desulfhydrase (rxn30000_c), EC 4.1.99.1, 4.4.1.1, 4.4.1.28
   H2O + L-Cysteine -> NH3 + Pyruvate + H+ + H2S  (cytosol)

Steroid biosynthesis
1. (S)-2,3-Epoxysqualene mutase (cyclizing, cycloartenol-forming) (rxn02291_c), EC 5.4.99.8
   Squalene 2,3-oxide <-> Cycloartenol  (cytosol)

lovastatin biosynthesis
1. Acyl-Coa:Malonyl-Coa C-Acyltransferase (Decarboxylating, Oxoacyl- And Enoyl-Reducing, Thioester-Hydrolysing) (rxn07217_c), EC 2.3.1.161
   11 NADPH + S-Adenosyl-L-methionine + Acetyl-CoA + 18 H+ + 8 Malonyl-CoA -> Dihydromonacolin L + 6 H2O + 11 NADP + 9 CoA + 8 CO2 + S-Adenosyl-homocysteine  (cytosol)

assimilatory sulfate reduction II
1. SULFITE-REDUCTASE-FERREDOXIN-RXN (rxn27266_c), EC 1.8.7.1
   6 Oxidized-ferredoxins + 3 H2O + H2S <-> 6 Reduced-ferredoxins + 6 H+ + Sulfite  (cytosol)

sulfur oxidation II (Fe+3-dependent)
1. SULFFEOXIDO-RXN (rxn27261_c)
   S-Sulfanylglutathione + 3 H2O + 4 fe3 -> 4 Fe2+ + GSH + 5 H+ + Sulfite  (cytosol)

oleate biosynthesis III (cyanobacteria)
1. glycerol-3-phosphate acyltransferase (C18:0) (rxn34959_c)
   Glycerol-3-phosphate + Stearoyl-[acyl-carrier protein] <-> ACP + 1-octadecanoyl-sn-glycerol 3-phosphate  (cytosol)

archaetidylserine and archaetidylethanolamine biosynthesis
1. rxn45744_c
   16 Oxidized-ferredoxins + (2S)-2,3-bis{[(3R,7R,11R)-3,7,11,15-tetramethylhexadecyl]oxy}propyl phosphate <-> 16 H+ + 2,3-Bis-O-(geranylgeranyl)glycerol 1-phosphate + 16 Reduced-ferredoxins  (cytosol)

superpathway of phospholipid biosynthesis I (bacteria)
1. Cytidine Diphosphoglyceride Pyrophosphorylase (rxn36659_c), EC 2.7.7.41
   CTP + (2R)-2,3-bis(octadecanoyloxy)propyl phosphate <-> CDP-1,2-dioctadecanoylglycerol + PPi  (cytosol)

superpathway of chorismate metabolism
1. rxn47399_c, EC 2.6.1.85
   L-Glutamate -> L-Glutamine + Chorismate  (cytosol)

sulfide oxidation IV (metazoa)
1. rxn40668_c
   GSH + H2S2O3 <-> Sulfite + S-Sulfanylglutathione  (cytosol)

superpathway of indole-3-acetate conjugate biosynthesis
1. rxn46381_c
   ATP + L-Leucine + Indoleacetate -> PPi + AMP + H+  (cytosol)

superpathway of coenzyme A biosynthesis III (mammals)
1. type III pantothenate kinase (rxn42076_c), EC 2.7.1.33
   ADP + H+ -> ATP + PAN  (cytosol)

nitrite-dependent anaerobic methane oxidation
1. R09996 (rxn16842_c)
   2 NO <-> O2 + N2  (cytosol)

hydrogen production I
1. bifurcating [FeFe] hydrogenase (rxn22535_c), EC 1.12.1.4
   NAD + 2 H2 + 2 Oxidized-ferredoxins <-> NADH + 3 H+ + 2 Reduced-ferredoxins  (cytosol)